BiGGr 562_17622: Transport, Inner Membrane (part 1 of 2)
Organism: Escherichia coli (genome 562.17622)
301 reactions and 253 genes.
The model file names no subsystems; reactions are grouped by the subsystem or pathway that their identifiers have in BiGG, VMH, KEGG or MetaCyc, so a group may be only a fragment of its pathway.

reaction | equation | compartment | EC | gene rule | PMID
sucrose transport via PEP:Pyr  (periplasm) | phosphonatoenolpyruvate [cytosol] + sucrose [periplasm] => pyruvate [cytosol] + sucrose 6(F)-phosphate(2-) [cytosol] | several | - | EPDCJKAB_01371 and EPDCJKAB_01373 and EPDCJKAB_01372 and EPDCJKAB_01361 | -
pyruvate reversible transport via proton symport (periplasm) | hydron [periplasm] + pyruvate [periplasm] <=> hydron [cytosol] + pyruvate [cytosol] | several | - | - | -
2-oxoglutarate reversible transport via symport (periplasm) | 2-oxoglutarate(2-) [periplasm] + hydron [periplasm] <=> 2-oxoglutarate(2-) [cytosol] + hydron [cytosol] | several | - | EPDCJKAB_01225 | -
L-tryptophan reversible transport via proton symport (periplasm) | hydron [periplasm] + L-tryptophan zwitterion [periplasm] <=> hydron [cytosol] + L-tryptophan zwitterion [cytosol] | several | - | EPDCJKAB_00558 or EPDCJKAB_04736 or EPDCJKAB_03805 | -
L-tyrosine reversible transport via proton symport (periplasm) | hydron [periplasm] + L-tyrosine [periplasm] <=> hydron [cytosol] + L-tyrosine [cytosol] | several | - | EPDCJKAB_01971 or EPDCJKAB_03805 | -
Xanthosine transport via proton symport (periplasm) | hydron [periplasm] + xanthosine [periplasm] <=> hydron [cytosol] + xanthosine [cytosol] | several | - | EPDCJKAB_01383 | -
acetoacetate transport via proton symport  (periplasm) | acetoacetate [periplasm] + hydron [periplasm] <=> acetoacetate [cytosol] + hydron [cytosol] | several | - | EPDCJKAB_01553 | -
L-arabinose transport via proton symport (periplasm) | aldehydo-L-arabinose [periplasm] + hydron [periplasm] <=> aldehydo-L-arabinose [cytosol] + hydron [cytosol] | several | - | EPDCJKAB_00974 | -
L-arabinose transport via proton antiport (periplasm) | aldehydo-L-arabinose [cytosol] + hydron [periplasm] => aldehydo-L-arabinose [periplasm] + hydron [cytosol] | several | - | EPDCJKAB_02307 | -
L-arabinose transport via ABC system (periplasm) | aldehydo-L-arabinose [periplasm] + ATP(4-) [cytosol] + H2O [cytosol] => ADP(3-) [cytosol] + aldehydo-L-arabinose [cytosol] + hydron [cytosol] + phosphate [cytosol] | several | 3.6.3.17 | EPDCJKAB_01979 and EPDCJKAB_01977 and EPDCJKAB_01978 | -
adenine transport via proton symport (reversible) (periplasm) | adenine [periplasm] + hydron [periplasm] <=> adenine [cytosol] + hydron [cytosol] | several | - | EPDCJKAB_00057 or EPDCJKAB_04731 or EPDCJKAB_00035 | -
allantoin transport in via proton symport (periplasm) | 1-(5-hydroxy-2-oxo-2,3-dihydroimidazol-4-yl)urea [periplasm] + hydron [periplasm] <=> 1-(5-hydroxy-2-oxo-2,3-dihydroimidazol-4-yl)urea [cytosol] + hydron [cytosol] | several | - | EPDCJKAB_03399 | -
L-asparagine reversible transport via proton symport (periplasm) | L-asparagine [periplasm] + hydron [periplasm] <=> L-asparagine [cytosol] + hydron [cytosol] | several | - | EPDCJKAB_02357 | -
L-fucose transport via proton symport (periplasm) | alpha-L-fucose [periplasm] + hydron [periplasm] <=> alpha-L-fucose [cytosol] + hydron [cytosol] | several | - | EPDCJKAB_01049 | -
D-galactarte transport via proton symport, reversible (periplasm) | galactarate(2-) [periplasm] + hydron [periplasm] <=> galactarate(2-) [cytosol] + hydron [cytosol] | several | - | EPDCJKAB_01061 or EPDCJKAB_00590 | -
acetate reversible transport via proton symport (periplasm) | acetate [periplasm] + hydron [periplasm] <=> acetate [cytosol] + hydron [cytosol] | several | - | EPDCJKAB_03909 | -
2-dehydro-3-deoxy-D-gluconate transport via proton symport, reversible (periplasm) | 2-dehydro-3-deoxy-D-gluconate [periplasm] + hydron [periplasm] <=> 2-dehydro-3-deoxy-D-gluconate [cytosol] + hydron [cytosol] | several | - | EPDCJKAB_04520 | -
Butyrate transport via proton symport, reversible (periplasm) | butyrate [periplasm] + hydron [periplasm] <=> butyrate [cytosol] + hydron [cytosol] | several | - | EPDCJKAB_01553 | -
L-carnitine outward transport (H+ antiport) | (R)-carnitine [periplasm] + hydron [periplasm] <=> (R)-carnitine [cytosol] + hydron [cytosol] | several | - | EPDCJKAB_04279 | -
D-carnitine outward transport (H+ antiport) | (S)-carnitine [periplasm] + hydron [periplasm] <=> (S)-carnitine [cytosol] + hydron [cytosol] | several | - | EPDCJKAB_04279 | -
L-carnitine/D-carnitine antiporter (periplasm) | (S)-carnitine [cytosol] + (R)-carnitine [periplasm] => (S)-carnitine [periplasm] + (R)-carnitine [cytosol] | several | - | EPDCJKAB_03878 | -
D-carnitine transport via ABC system (periplasm) | ATP(4-) [cytosol] + (S)-carnitine [periplasm] + H2O [cytosol] => ADP(3-) [cytosol] + (S)-carnitine [cytosol] + hydron [cytosol] + phosphate [cytosol] | several | - | EPDCJKAB_01173 and EPDCJKAB_01175 and EPDCJKAB_01174 | -
cronobetaine outward transport (H+ antiport) | (E)-4-(trimethylammonio)but-2-enoate [periplasm] + hydron [periplasm] <=> (E)-4-(trimethylammonio)but-2-enoate [cytosol] + hydron [cytosol] | several | - | EPDCJKAB_04279 | -
phenylacetaldehyde reversible transport via proton symport (periplasm) | hydron [periplasm] + phenylacetaldehyde [periplasm] <=> hydron [cytosol] + phenylacetaldehyde [cytosol] | several | - | - | -
L-lactate reversible transport via proton symport (periplasm) | hydron [periplasm] + (S)-lactate [periplasm] <=> hydron [cytosol] + (S)-lactate [cytosol] | several | - | EPDCJKAB_00107 or EPDCJKAB_00756 | -
Indole transport via proton symport, irreversible (periplasm) | hydron [cytosol] + 3H-indole [cytosol] => hydron [periplasm] + 3H-indole [periplasm] | several | - | EPDCJKAB_00455 and EPDCJKAB_00456 and EPDCJKAB_00679 | -
succinate transport via proton symport (2 H) (periplasm) | 2 hydron [periplasm] + succinate(2-) [periplasm] => 2 hydron [cytosol] + succinate(2-) [cytosol] | several | - | EPDCJKAB_00187 or EPDCJKAB_03909 | -
L-proline reversible transport via proton symport (periplasm) | hydron [periplasm] + L-proline [periplasm] <=> hydron [cytosol] + L-proline [cytosol] | several | - | EPDCJKAB_04279 or EPDCJKAB_03509 | -
D-fructuronate transport via proton symport, reversible (periplasm) | D-fructofuranuronate [periplasm] + hydron [periplasm] <=> D-fructofuranuronate [cytosol] + hydron [cytosol] | several | - | EPDCJKAB_03999 | -
D-glycerate transport via proton symport, reversible (periplasm) | D-glycerate [periplasm] + hydron [periplasm] <=> D-glycerate [cytosol] + hydron [cytosol] | several | - | EPDCJKAB_00590 or EPDCJKAB_01061 | -
L-glutamate transport via proton symport, reversible (periplasm) | L-glutamate(1-) [periplasm] + hydron [periplasm] <=> L-glutamate(1-) [cytosol] + hydron [cytosol] | several | - | EPDCJKAB_04319 | -
4-aminobutyrate/glutamate antiport (periplasm) | gamma-aminobutyric acid [cytosol] + L-glutamate(1-) [periplasm] <=> gamma-aminobutyric acid [periplasm] + L-glutamate(1-) [cytosol] | several | - | GAP | -
4-aminobutyrate transport in via proton symport (periplasm) | gamma-aminobutyric acid [periplasm] + hydron [periplasm] => gamma-aminobutyric acid [cytosol] + hydron [cytosol] | several | - | EPDCJKAB_01189 | -
3-hydroxycinnamic acid transport via proton symport, reversible (periplasm) | trans-3-coumarate [periplasm] + hydron [periplasm] <=> trans-3-coumarate [cytosol] + hydron [cytosol] | several | - | EPDCJKAB_03547 | -
L-histidine reversible transport via proton symport (periplasm) | hydron [periplasm] + L-histidine zwitterion [periplasm] <=> hydron [cytosol] + L-histidine zwitterion [cytosol] | several | - | EPDCJKAB_03805 | -
D-galacturonate transport via proton symport, reversible (periplasm) | aldehydo-D-galacturonate [periplasm] + hydron [periplasm] <=> aldehydo-D-galacturonate [cytosol] + hydron [cytosol] | several | - | EPDCJKAB_00619 | -
D-gluconate transport via proton symport, reversible (periplasm) | D-gluconate [periplasm] + hydron [periplasm] <=> D-gluconate [cytosol] + hydron [cytosol] | several | - | EPDCJKAB_03999 or EPDCJKAB_00286 or EPDCJKAB_00308 | -
D-glucarate transport via proton symport, reversible (periplasm) | D-glucarate(2-) [periplasm] + hydron [periplasm] <=> D-glucarate(2-) [cytosol] + hydron [cytosol] | several | - | EPDCJKAB_00590 or EPDCJKAB_01061 | -
3-phenylpropionate transport via proton symport, reversible (periplasm) | hydron [periplasm] + 3-phenylpropionate [periplasm] <=> hydron [cytosol] + 3-phenylpropionate [cytosol] | several | - | EPDCJKAB_01270 | -
D-glucuronate transport via proton symport, reversible (periplasm) | D-glucopyranuronate [periplasm] + hydron [periplasm] <=> D-glucopyranuronate [cytosol] + hydron [cytosol] | several | - | EPDCJKAB_04520 or EPDCJKAB_00619 | -
glycolate transport via proton symport, reversible (periplasm) | glycolate [periplasm] + hydron [periplasm] <=> glycolate [cytosol] + hydron [cytosol] | several | - | EPDCJKAB_00107 or EPDCJKAB_00756 | -
3-(3-hydroxyphenyl)propionate transport via proton symport, reversible (periplasm) | 3-(3-hydroxyphenyl)propanoate [periplasm] + hydron [periplasm] <=> 3-(3-hydroxyphenyl)propanoate [cytosol] + hydron [cytosol] | several | - | EPDCJKAB_03547 | -
hexanoate transport via proton symport, reversible (periplasm) | hydron [periplasm] + hexanoate [periplasm] <=> hydron [cytosol] + hexanoate [cytosol] | several | - | EPDCJKAB_01553 | -
D-lactate transport via proton symport (periplasm) | hydron [periplasm] + (R)-lactate [periplasm] <=> hydron [cytosol] + (R)-lactate [cytosol] | several | - | EPDCJKAB_00107 or EPDCJKAB_00756 | -
L-phenylalanine reversible transport via proton symport (periplasm) | hydron [periplasm] + L-phenylalanine zwitterion [periplasm] <=> hydron [cytosol] + L-phenylalanine zwitterion [cytosol] | several | - | EPDCJKAB_03366 or EPDCJKAB_03805 | -
5-Methylthio-D-ribose transport via proton symport (periplasm) | S-methyl-5-thio-D-ribofuranose [cytosol] + hydron [cytosol] => S-methyl-5-thio-D-ribofuranose [periplasm] + hydron [periplasm] | several | - | - | -
thymidine transport in via proton symport (periplasm) | hydron [periplasm] + thymidine [periplasm] => hydron [cytosol] + thymidine [cytosol] | several | - | EPDCJKAB_00865 or EPDCJKAB_01394 | -
3-hydroxypropionate transport via proton symport (periplasm) | 3-hydroxypropionate [cytosol] + hydron [cytosol] => 3-hydroxypropionate [periplasm] + hydron [periplasm] | several | - | - | -
uridine transport in via proton symport (periplasm) | hydron [periplasm] + uridine [periplasm] => hydron [cytosol] + uridine [cytosol] | several | - | EPDCJKAB_01383 | -
L-idonate transport via proton symport, reversible (periplasm) | hydron [periplasm] + L-idonate [periplasm] <=> hydron [cytosol] + L-idonate [cytosol] | several | 3.6.3 | GAP | -
5-Dehydro-D-gluconate transport via proton symport, reversible (periplasm) | 5-dehydro-D-gluconate [periplasm] + hydron [periplasm] <=> 5-dehydro-D-gluconate [cytosol] + hydron [cytosol] | several | - | GAP | -
p-aminobenzoyl glutamate:H+ symporter | N-(4-aminobenzoyl)-L-glutamate [periplasm] + hydron [periplasm] <=> N-(4-aminobenzoyl)-L-glutamate [cytosol] + hydron [cytosol] | several | - | GAP | -
N-acetylneuraminate proton symport (periplasm) | N-acetyl-beta-neuraminate [periplasm] + hydron [periplasm] => N-acetyl-beta-neuraminate [cytosol] + hydron [cytosol] | several | - | EPDCJKAB_00502 | -
adenosine transport in via proton symport (periplasm) | adenosine [periplasm] + hydron [periplasm] => adenosine [cytosol] + hydron [cytosol] | several | - | EPDCJKAB_00865 or EPDCJKAB_01394 | -
L-aspartate transport in via proton symport (periplasm) | L-aspartate(1-) [periplasm] + hydron [periplasm] => L-aspartate(1-) [cytosol] + hydron [cytosol] | several | - | EPDCJKAB_04319 | -
succinate:aspartate antiporter (periplasm) | L-aspartate(1-) [periplasm] + succinate(2-) [cytosol] <=> L-aspartate(1-) [cytosol] + succinate(2-) [periplasm] | several | - | EPDCJKAB_04241 or EPDCJKAB_04267 or EPDCJKAB_03303 | -
L-aspartate uptake via facillitated diffusion | L-aspartate(1-) [periplasm] <=> L-aspartate(1-) [cytosol] | several | - | EPDCJKAB_02620 | -
succinate:fumarate antiporter (periplasm) | fumarate(2-) [periplasm] + succinate(2-) [cytosol] <=> fumarate(2-) [cytosol] + succinate(2-) [periplasm] | several | - | EPDCJKAB_04267 or EPDCJKAB_03303 or EPDCJKAB_04241 | -
fumarate transport via diffusion in (periplasm) | fumarate(2-) [periplasm] <=> fumarate(2-) [cytosol] | several | - | EPDCJKAB_02620 | -
Tartrate/succinate antiporter (periplasm) | succinate(2-) [cytosol] + L-tartrate(2-) [periplasm] <=> succinate(2-) [periplasm] + L-tartrate(2-) [cytosol] | several | - | EPDCJKAB_00649 | -
Succintate transport via proton symport (3 H) (periplasm) | 3 hydron [periplasm] + succinate(2-) [periplasm] => 3 hydron [cytosol] + succinate(2-) [cytosol] | several | - | EPDCJKAB_04267 or EPDCJKAB_04241 | -
Citrate transport via succinate antiport (periplasm) | citrate(3-) [periplasm] + succinate(2-) [cytosol] => citrate(3-) [cytosol] + succinate(2-) [periplasm] | several | - | EPDCJKAB_03312 | -
citrate transport out via proton antiport (periplasm) | citrate(3-) [cytosol] + hydron [periplasm] => citrate(3-) [periplasm] + hydron [cytosol] | several | - | - | -
succinate:malate antiporter (periplasm) | (S)-malate(2-) [periplasm] + succinate(2-) [cytosol] <=> (S)-malate(2-) [cytosol] + succinate(2-) [periplasm] | several | - | EPDCJKAB_04241 or EPDCJKAB_04267 or EPDCJKAB_03303 | -
L-malate transport out via proton antiport (periplasm) | hydron [periplasm] + (S)-malate(2-) [cytosol] => hydron [cytosol] + (S)-malate(2-) [periplasm] | several | - | - | -
Malate transport via proton symport (2 H) (periplasm) | 2 hydron [periplasm] + (S)-malate(2-) [periplasm] => 2 hydron [cytosol] + (S)-malate(2-) [cytosol] | several | - | EPDCJKAB_00187 | -
Malate transport via proton symport (3 H) (periplasm) | 3 hydron [periplasm] + (S)-malate(2-) [periplasm] => 3 hydron [cytosol] + (S)-malate(2-) [cytosol] | several | - | EPDCJKAB_04267 or EPDCJKAB_04241 | -
succinate:D-tartrate antiporter (periplasm) | succinate(2-) [cytosol] + D-tartrate(2-) [periplasm] <=> succinate(2-) [periplasm] + D-tartrate(2-) [cytosol] | several | - | EPDCJKAB_04267 | -
succinate transport via diffusion in (periplasm) | succinate(2-) [periplasm] <=> succinate(2-) [cytosol] | several | - | EPDCJKAB_02620 | -
Aspartate transport via proton symport (2 H) (periplasm) | L-aspartate(1-) [periplasm] + 2 hydron [periplasm] => L-aspartate(1-) [cytosol] + 2 hydron [cytosol] | several | - | EPDCJKAB_00187 | -
L-asparate transport via proton symport (3 H) (periplasm) | L-aspartate(1-) [periplasm] + 3 hydron [periplasm] => L-aspartate(1-) [cytosol] + 3 hydron [cytosol] | several | - | EPDCJKAB_04241 or EPDCJKAB_04267 | -
deoxyguanosine transport in via proton symport (periplasm) | 2'-deoxyguanosine [periplasm] + hydron [periplasm] => 2'-deoxyguanosine [cytosol] + hydron [cytosol] | several | - | EPDCJKAB_00865 | -
deoxyinosine transport in via proton symport (periplasm) | 2'-deoxyinosine [periplasm] + hydron [periplasm] => 2'-deoxyinosine [cytosol] + hydron [cytosol] | several | - | EPDCJKAB_00865 | -
deoxyuridine transport in via proton symport (periplasm) | 2'-deoxyuridine [periplasm] + hydron [periplasm] => 2'-deoxyuridine [cytosol] + hydron [cytosol] | several | - | EPDCJKAB_01394 or EPDCJKAB_00865 | -
D-galactose transport in via proton symport (periplasm) | alpha-D-galactose [periplasm] + hydron [periplasm] => alpha-D-galactose [cytosol] + hydron [cytosol] | several | - | EPDCJKAB_00889 | -
Fumarate transport via proton symport (2 H) (periplasm) | fumarate(2-) [periplasm] + 2 hydron [periplasm] => fumarate(2-) [cytosol] + 2 hydron [cytosol] | several | - | EPDCJKAB_00187 | -
Fumarate transport via proton symport (3 H) (periplasm) | fumarate(2-) [periplasm] + 3 hydron [periplasm] => fumarate(2-) [cytosol] + 3 hydron [cytosol] | several | - | EPDCJKAB_04241 or EPDCJKAB_04267 or EPDCJKAB_03303 | -
cytosine transport in via proton symport (periplasm) | cytosine [periplasm] + hydron [periplasm] => cytosine [cytosol] + hydron [cytosol] | several | - | EPDCJKAB_03560 | -
cytidine transport in via proton symport (periplasm) | cytidine [periplasm] + hydron [periplasm] => cytidine [cytosol] + hydron [cytosol] | several | - | EPDCJKAB_01394 or EPDCJKAB_00865 | -
deoxyadenosine transport in via proton symport (periplasm) | 2'-deoxyadenosine [periplasm] + hydron [periplasm] => 2'-deoxyadenosine [cytosol] + hydron [cytosol] | several | - | EPDCJKAB_01394 or EPDCJKAB_00865 | -
deoxycytidine transport in via proton symport (periplasm) | 2'-deoxycytidine [periplasm] + hydron [periplasm] => 2'-deoxycytidine [cytosol] + hydron [cytosol] | several | - | EPDCJKAB_01394 or EPDCJKAB_00865 | -
Lysine/Cadaverine antiporter (periplasm) | cadaverine(2+) [cytosol] + hydron [periplasm] + L-lysinium(1+) [periplasm] => cadaverine(2+) [periplasm] + hydron [cytosol] + L-lysinium(1+) [cytosol] | several | - | EPDCJKAB_04248 | -
L-lysine transport out via proton antiport (cytoplasm to periplasm) | hydron [periplasm] + L-lysinium(1+) [cytosol] => hydron [cytosol] + L-lysinium(1+) [periplasm] | several | - | EPDCJKAB_00913 or EPDCJKAB_03051 | -
L-lysine transport via ABC system (periplasm) | ATP(4-) [cytosol] + H2O [cytosol] + L-lysinium(1+) [periplasm] => ADP(3-) [cytosol] + hydron [cytosol] + L-lysinium(1+) [cytosol] + phosphate [cytosol] | several | 3.6.3.21 | EPDCJKAB_01472 and EPDCJKAB_01474 and EPDCJKAB_01470 and EPDCJKAB_01473 | -
L-lysine transport in via proton symport (periplasm) | hydron [periplasm] + L-lysinium(1+) [periplasm] => hydron [cytosol] + L-lysinium(1+) [cytosol] | several | - | EPDCJKAB_01621 | -
enterochelin transport (secretion) | enterobactin [cytosol] + hydron [periplasm] => enterobactin [periplasm] + hydron [cytosol] | several | - | EPDCJKAB_03333 | -
putrescine transport in via proton symport | hydron [periplasm] + 1,4-butanediammonium [periplasm] => hydron [cytosol] + 1,4-butanediammonium [cytosol] | several | - | EPDCJKAB_03232 or EPDCJKAB_01756 | -
putrescine/ornithine antiporter (periplasm) | L-ornithinium(1+) [cytosol] + 1,4-butanediammonium [periplasm] <=> L-ornithinium(1+) [periplasm] + 1,4-butanediammonium [cytosol] | several | - | EPDCJKAB_03232 | -
ornithine transport via ABC system (periplasm) | ATP(4-) [cytosol] + H2O [cytosol] + L-ornithinium(1+) [periplasm] => ADP(3-) [cytosol] + hydron [cytosol] + L-ornithinium(1+) [cytosol] + phosphate [cytosol] | several | 3.6.3.21 | EPDCJKAB_01473 and EPDCJKAB_01472 and EPDCJKAB_01474 and EPDCJKAB_01470 | -
arginine/ornithine antiporter (periplasm) | L-argininium(1+) [periplasm] + L-ornithinium(1+) [cytosol] <=> L-argininium(1+) [cytosol] + L-ornithinium(1+) [periplasm] | several | - | EPDCJKAB_02266 | -
Arginine/agmatine antiport (periplasm) | agmatinium(2+) [cytosol] + L-argininium(1+) [periplasm] <=> agmatinium(2+) [periplasm] + L-argininium(1+) [cytosol] | several | - | EPDCJKAB_04274 | -
L-arginine transport out via proton antiport (cytoplasm to periplasm) | L-argininium(1+) [cytosol] + hydron [periplasm] => L-argininium(1+) [periplasm] + hydron [cytosol] | several | - | EPDCJKAB_00913 | -
L-arginine transport via ABC system (periplasm) | L-argininium(1+) [periplasm] + ATP(4-) [cytosol] + H2O [cytosol] => ADP(3-) [cytosol] + L-argininium(1+) [cytosol] + hydron [cytosol] + phosphate [cytosol] | several | 3.6.3.21 | (EPDCJKAB_01472 and EPDCJKAB_01474 and EPDCJKAB_01470 and EPDCJKAB_01473) or (EPDCJKAB_03061 and EPDCJKAB_03065 and EPDCJKAB_03062 and EPDCJKAB_03063 and EPDCJKAB_03064) | -
Lipoate transport via proton symport (periplasm) | hydron [periplasm] + (R)-lipoic acid [periplasm] => hydron [cytosol] + (R)-lipoic acid [cytosol] | several | - | - | -
shikimate transport in via proton symport (periplasm) | hydron [periplasm] + shikimate [periplasm] => hydron [cytosol] + shikimate [cytosol] | several | - | EPDCJKAB_01826 | -
melibiose transport in via symport (periplasm) | hydron [periplasm] + melibiose [periplasm] => hydron [cytosol] + melibiose [cytosol] | several | - | EPDCJKAB_03557 | -
melibiose transport in via antiport (periplasm) | hydron [periplasm] + melibiose [cytosol] => hydron [cytosol] + melibiose [periplasm] | several | - | EPDCJKAB_02307 | -
L-rhamnose transport via proton symport (periplasm) | hydron [periplasm] + L-rhamnopyranose [periplasm] => hydron [cytosol] + L-rhamnopyranose [cytosol] | several | - | EPDCJKAB_04522 | -
inosine transport in via proton symport (periplasm) | hydron [periplasm] + inosine [periplasm] => hydron [cytosol] + inosine [cytosol] | several | - | EPDCJKAB_00865 or EPDCJKAB_01383 or EPDCJKAB_01394 | -
inosine transport out via proton antiport (perisplasm) | hydron [periplasm] + inosine [cytosol] => hydron [cytosol] + inosine [periplasm] | several | - | EPDCJKAB_00039 | -
L-Lyxose transport via proton symport (periplasm) | hydron [periplasm] + L-lyxopyranose [periplasm] => hydron [cytosol] + L-lyxopyranose [cytosol] | several | - | EPDCJKAB_04522 | -
S-methylmethionine permease (periplasm) | hydron [periplasm] + S-methyl-L-methionine [periplasm] => hydron [cytosol] + S-methyl-L-methionine [cytosol] | several | - | EPDCJKAB_04877 | -
Lactose transport via proton aniport (periplasm) | hydron [periplasm] + lactose [cytosol] => hydron [cytosol] + lactose [periplasm] | several | - | EPDCJKAB_02307 or EPDCJKAB_01608 | -
Lactose transport via proton symport (periplasm) | hydron [periplasm] + lactose [periplasm] => hydron [cytosol] + lactose [cytosol] | several | - | EPDCJKAB_03557 | -
D-glucose transport in via proton symport (periplasm) | D-glucopyranose [periplasm] + hydron [periplasm] => D-glucopyranose [cytosol] + hydron [cytosol] | several | - | EPDCJKAB_00889 | -
xanthine transport in via proton symport (periplasm) | hydron [periplasm] + 7H-xanthine [periplasm] => hydron [cytosol] + 7H-xanthine [cytosol] | several | - | EPDCJKAB_00951 or EPDCJKAB_00057 or EPDCJKAB_00946 | -
xanthine reversible transport (periplasm) | 7H-xanthine [periplasm] <=> 7H-xanthine [cytosol] | several | - | - | -
guanine transport in via proton symport (periplasm) | guanine [periplasm] + hydron [periplasm] => guanine [cytosol] + hydron [cytosol] | several | - | EPDCJKAB_00057 | -
Guanine transport via diffusion (periplasm) | guanine [periplasm] <=> guanine [cytosol] | several | - | EPDCJKAB_00949 or EPDCJKAB_04334 | -
formate transport via proton symport (uptake only, periplasm) | formate [periplasm] + hydron [periplasm] => formate [cytosol] + hydron [cytosol] | several | - | EPDCJKAB_03024 | -
formate transport via diffusion (cytoplasm to periplasm) | formate [cytosol] => formate [periplasm] | several | - | EPDCJKAB_03024 | -
manganese (Mn+2) transport in via proton symport (periplasm) | hydron [periplasm] + manganese(2+) [periplasm] => hydron [cytosol] + manganese(2+) [cytosol] | several | - | EPDCJKAB_01395 | -
L-homoserineserine efflux via proton symport | hydron [periplasm] + L-homoserine [cytosol] => hydron [cytosol] + L-homoserine [periplasm] | several | - | EPDCJKAB_03111 or EPDCJKAB_04623 | -
uracil transport in via proton symport (periplasm) | hydron [periplasm] + uracil [periplasm] => hydron [cytosol] + uracil [cytosol] | several | - | EPDCJKAB_01313 or EPDCJKAB_02883 | -
uracil export via facillitated diffusion (periplasm) | uracil [cytosol] => uracil [periplasm] | several | - | - | -
guanosine transport in via proton symport (periplasm) | guanosine [periplasm] + hydron [periplasm] => guanosine [cytosol] + hydron [cytosol] | several | - | EPDCJKAB_00865 | -
guanosine transport out via proton antiport (periplasm) | guanosine [cytosol] + hydron [periplasm] => guanosine [periplasm] + hydron [cytosol] | several | - | EPDCJKAB_00039 | -
Glycine betaine transport via proton symport (periplasm) | glycine betaine [periplasm] + hydron [periplasm] => glycine betaine [cytosol] + hydron [cytosol] | several | - | EPDCJKAB_04279 | -
Glycine betaine transport via proton antiport (periplasm) | glycine betaine [cytosol] + hydron [periplasm] => glycine betaine [periplasm] + hydron [cytosol] | several | - | EPDCJKAB_01882 | -
Glycine betaine transport via ABC system (periplasm) | ATP(4-) [cytosol] + glycine betaine [periplasm] + H2O [cytosol] => ADP(3-) [cytosol] + glycine betaine [cytosol] + hydron [cytosol] + phosphate [cytosol] | several | - | (EPDCJKAB_01645 and EPDCJKAB_01647 and EPDCJKAB_01646 and EPDCJKAB_01648) or (EPDCJKAB_01175 and EPDCJKAB_01173 and EPDCJKAB_01174) | -
D-galactonate transport via proton symport (periplasm) | D-galactonate [periplasm] + hydron [periplasm] => D-galactonate [cytosol] + hydron [cytosol] | several | - | EPDCJKAB_00012 | -
D-serine transport in via proton symport (periplasm) | hydron [periplasm] + D-serine [periplasm] => hydron [cytosol] + D-serine [cytosol] | several | - | EPDCJKAB_04162 | -
L-threonine efflux transport via proton antiport (periplasm) | hydron [periplasm] + L-threonine zwitterion [cytosol] => hydron [cytosol] + L-threonine zwitterion [periplasm] | several | - | EPDCJKAB_03111 or EPDCJKAB_04625 | -
L-threonine transport via ABC system (periplasm) | ATP(4-) [cytosol] + H2O [cytosol] + L-threonine zwitterion [periplasm] => ADP(3-) [cytosol] + hydron [cytosol] + phosphate [cytosol] + L-threonine zwitterion [cytosol] | several | - | EPDCJKAB_00271 and EPDCJKAB_00272 and EPDCJKAB_00265 and EPDCJKAB_00270 and EPDCJKAB_00273 | -
L-threonine  via sodium symport (periplasm) | sodium(1+) [periplasm] + L-threonine zwitterion [periplasm] => sodium(1+) [cytosol] + L-threonine zwitterion [cytosol] | several | - | EPDCJKAB_00623 | -
L-threonine reversible transport via proton symport (periplasm) | hydron [periplasm] + L-threonine zwitterion [periplasm] => hydron [cytosol] + L-threonine zwitterion [cytosol] | several | - | EPDCJKAB_00596 | -
Orotate transport via proton symport (2 H) (periplasm) | 2 hydron [periplasm] + orotate [periplasm] => 2 hydron [cytosol] + orotate [cytosol] | several | - | EPDCJKAB_00187 | -
D-Malate transport via proton symport (2 H) (periplasm) | 2 hydron [periplasm] + (R)-malate(2-) [periplasm] => 2 hydron [cytosol] + (R)-malate(2-) [cytosol] | several | - | EPDCJKAB_00187 | -
choline transport via proton symport (periplasm) | choline [periplasm] + hydron [periplasm] => choline [cytosol] + hydron [cytosol] | several | - | EPDCJKAB_03581 | -
choline transport via proton antiport (periplasm) | choline [cytosol] + hydron [periplasm] => choline [periplasm] + hydron [cytosol] | several | - | EPDCJKAB_01882 | -
choline transport via ABC system (periplasm) | ATP(4-) [cytosol] + choline [periplasm] + H2O [cytosol] => ADP(3-) [cytosol] + choline [cytosol] + hydron [cytosol] + phosphate [cytosol] | several | - | EPDCJKAB_01647 and EPDCJKAB_01648 and EPDCJKAB_01645 and EPDCJKAB_01646 | -
glycine transport in via proton symport (periplasm) | glycine [periplasm] + hydron [periplasm] => glycine [cytosol] + hydron [cytosol] | several | - | EPDCJKAB_04162 | -
glycine transport via facillitated diffusion | glycine [cytosol] <=> glycine [periplasm] | several | - | EPDCJKAB_04503 | -
glycine transport in via sodium symport (periplasm) | glycine [periplasm] + sodium(1+) [periplasm] => glycine [cytosol] + sodium(1+) [cytosol] | several | - | EPDCJKAB_03912 | -
L-phenylalanine transport out (periplasm) | L-phenylalanine zwitterion [cytosol] => L-phenylalanine zwitterion [periplasm] | several | - | EPDCJKAB_02347 | -
L-tyrosine transport out (periplasm) | L-tyrosine [cytosol] => L-tyrosine [periplasm] | several | - | EPDCJKAB_02347 | -
L-tryptophan transport out (periplasm) | L-tryptophan zwitterion [cytosol] => L-tryptophan zwitterion [periplasm] | several | - | EPDCJKAB_02347 | -
taurine transport via ABC system (periplasm) | ATP(4-) [cytosol] + H2O [cytosol] + taurine [periplasm] => ADP(3-) [cytosol] + hydron [cytosol] + phosphate [cytosol] + taurine [cytosol] | several | 3.6.3.36 | EPDCJKAB_03542 and EPDCJKAB_03540 and EPDCJKAB_03541 | -
NMN transport via NMN glycohydrolase (periplasm) | H2O [cytosol] + NMN(-) [periplasm] => hydron [cytosol] + nicotinamide [cytosol] + D-ribofuranose 5-phosphate(2-) [cytosol] | several | 3.2.2.14 | - | -
thiamine transport via ABC system (periplasm) | ATP(4-) [cytosol] + H2O [cytosol] + thiamine(1+) [periplasm] => ADP(3-) [cytosol] + hydron [cytosol] + phosphate [cytosol] + thiamine(1+) [cytosol] | several | - | EPDCJKAB_03847 and EPDCJKAB_03845 and EPDCJKAB_03846 | -
trehalose transport via PEP:Pyr PTS (periplasm) | phosphonatoenolpyruvate [cytosol] + alpha,alpha-trehalose [periplasm] => pyruvate [cytosol] + alpha,alpha-trehalose 6-phosphate(2-) [cytosol] | several | 2.7.1.69 | EPDCJKAB_01371 and EPDCJKAB_04133 and EPDCJKAB_01372 and EPDCJKAB_01373 | -
D-xylose transport via ABC system (periplasm) | ATP(4-) [cytosol] + H2O [cytosol] + D-xylopyranose [periplasm] => ADP(3-) [cytosol] + hydron [cytosol] + phosphate [cytosol] + D-xylopyranose [cytosol] | several | - | EPDCJKAB_00142 and EPDCJKAB_00144 and EPDCJKAB_00143 | -
Cob(1)alamin transport via ABC system (periplasm) | ATP(4-) [cytosol] + cob(I)alamin(1-) [periplasm] + H2O [cytosol] => ADP(3-) [cytosol] + cob(I)alamin(1-) [cytosol] + hydron [cytosol] + phosphate [cytosol] | several | 3.6.3.33 | EPDCJKAB_02160 and EPDCJKAB_03749 and EPDCJKAB_02158 | -
N-Acetyl-D-glucosamine transport via PEP:Pyr PTS  (periplasm) | N-acetyl-D-glucosamine [periplasm] + phosphonatoenolpyruvate [cytosol] => N-acetyl-D-glucosamine 6-phosphate(2-) [cytosol] + pyruvate [cytosol] | several | - | (EPDCJKAB_01372 and EPDCJKAB_01371 and EPDCJKAB_01373 and EPDCJKAB_02796) or (EPDCJKAB_01373 and EPDCJKAB_01372 and EPDCJKAB_03251) | -
N-acetyl-D-mannosamine transport via PTS  (periplasm) | N-acetyl-D-mannosamine [periplasm] + phosphonatoenolpyruvate [cytosol] => N-acetyl-D-mannopyranosamine 6-phosphate(2-) [cytosol] + pyruvate [cytosol] | several | - | EPDCJKAB_01373 and EPDCJKAB_02059 and EPDCJKAB_01372 and EPDCJKAB_02060 and EPDCJKAB_02058 | -
M-diaminopimelic acid ABC transport (periplasm) | meso-2,6-diaminopimelic acid dizwitterion [periplasm] + ATP(4-) [cytosol] + H2O [cytosol] => meso-2,6-diaminopimelic acid dizwitterion [cytosol] + ADP(3-) [cytosol] + hydron [cytosol] + phosphate [cytosol] | several | - | - | -
Na+/Acetate symport (periplasm) | acetate [periplasm] + sodium(1+) [periplasm] => acetate [cytosol] + sodium(1+) [cytosol] | several | - | EPDCJKAB_04329 | -
Dihydroxyacetone transport via facilitated diffusion (periplasm) | dihydroxyacetone [periplasm] <=> dihydroxyacetone [cytosol] | several | - | - | -
D-allose transport via ABC system (periplasm) | aldehydo-D-allose [periplasm] + ATP(4-) [cytosol] + H2O [cytosol] => ADP(3-) [cytosol] + aldehydo-D-allose [cytosol] + hydron [cytosol] + phosphate [cytosol] | several | - | EPDCJKAB_04302 and EPDCJKAB_04301 and EPDCJKAB_04303 | -
L-aspartate transport via ABC system (periplasm) | L-aspartate(1-) [periplasm] + ATP(4-) [cytosol] + H2O [cytosol] => ADP(3-) [cytosol] + L-aspartate(1-) [cytosol] + hydron [cytosol] + phosphate [cytosol] | several | 3.6.3.21 | EPDCJKAB_03273 and EPDCJKAB_03275 and EPDCJKAB_03272 and EPDCJKAB_03274 | -
Hypoxanthine transport (periplasm) | hypoxanthine [periplasm] <=> hypoxanthine [cytosol] | several | - | EPDCJKAB_04334 or EPDCJKAB_00949 | -
Nicotinic acid uptake (periplasm) | nicotinate [periplasm] => nicotinate [cytosol] | several | - | - | -
Carnitine/butyrobetaine antiporter (periplasm) | (R)-carnitine [periplasm] + 4-(trimethylammonio)butanoate [cytosol] => (R)-carnitine [cytosol] + 4-(trimethylammonio)butanoate [periplasm] | several | - | EPDCJKAB_03878 | -
D-fructose transport via PEP:Pyr PTS (periplasm) | beta-D-fructofuranose [periplasm] + phosphonatoenolpyruvate [cytosol] => beta-D-fructofuranose 1-phosphate(2-) [cytosol] + pyruvate [cytosol] | several | - | EPDCJKAB_01373 and EPDCJKAB_01611 and EPDCJKAB_01609 and EPDCJKAB_01372 | -
D-sorbitol transport via PEP:Pyr PTS (periplasm) | phosphonatoenolpyruvate [cytosol] + D-glucitol [periplasm] => pyruvate [cytosol] + D-glucitol 6-phosphate(2-) [cytosol] | several | - | EPDCJKAB_01372 and EPDCJKAB_01146 and EPDCJKAB_01147 and EPDCJKAB_01148 and EPDCJKAB_01373 | -
butanesulfonate transport via ABC system (periplasm) | ATP(4-) [cytosol] + butane-1-sulfonate [periplasm] + H2O [cytosol] => ADP(3-) [cytosol] + butane-1-sulfonate [cytosol] + hydron [cytosol] + phosphate [cytosol] | several | - | (EPDCJKAB_02939 and EPDCJKAB_02940 and EPDCJKAB_02937) or (EPDCJKAB_03541 and EPDCJKAB_03542 and EPDCJKAB_03540) | -
ethanesulfonate transport via ABC system (periplasm) | ATP(4-) [cytosol] + ethanesulfonate [periplasm] + H2O [cytosol] => ADP(3-) [cytosol] + ethanesulfonate [cytosol] + hydron [cytosol] + phosphate [cytosol] | several | - | EPDCJKAB_02939 and EPDCJKAB_02940 and EPDCJKAB_02937 | -
sulfoacetate transport via ABC system (periplasm) | ATP(4-) [cytosol] + H2O [cytosol] + sulfonatoacetate [periplasm] => ADP(3-) [cytosol] + hydron [cytosol] + phosphate [cytosol] + sulfonatoacetate [cytosol] | several | - | EPDCJKAB_02939 and EPDCJKAB_02940 and EPDCJKAB_02937 | -
protoheme transport via ABC system (periplasm) | ATP(4-) [cytosol] + H2O [cytosol] + ferroheme b(2-) [cytosol] => ADP(3-) [cytosol] + hydron [cytosol] + ferroheme b(2-) [periplasm] + phosphate [cytosol] | several | 3.6.3.41 | EPDCJKAB_01579 and EPDCJKAB_01578 and EPDCJKAB_01580 and EPDCJKAB_01577 and EPDCJKAB_01576 | -